SRR9206372.asm1 (Gibbons-Lab/2021_microbiome_course_data): Murein Biosynthesis
Organism: an organism or community that the file does not name
9 reactions and 5 genes.
The model file names no subsystems; reactions are grouped by the subsystem or pathway that their identifiers have in BiGG, VMH, KEGG or MetaCyc, so a group may be only a fragment of its pathway.

1. Murein D,D-carboxypeptidase (murein5p4p) (periplasm), EC 3.4.16.4
   H2O + Two linked disacharide pentapeptide and tetrapeptide murein units (uncrosslinked, middle of chain) => D-Alanine + Two linked disacharide tetrapeptide murein units (uncrosslinked, middle of chain)  (periplasm)

2. Murein polymerizing transglycosylase
   2 Undecaprenyl-diphospho-N-acetylmuramoyl-(N-acetylglucosamine)-L-ala-D-glu-meso-2,6-diaminopimeloyl-D-ala-D-ala [cytosol] => 2 H+ [cytosol] + Two linked disacharide pentapeptide murein units (uncrosslinked, middle of chain) [periplasm] + 2 Undecaprenyl diphosphate [cytosol]
   Genes: k141_17_8 or k141_31_22 or k141_43_334 or (k141_17_8 and k141_31_22) or (k141_17_8 and k141_43_334)

3. Murein crosslinking transpeptidase 1A:(A2pm->D-ala) (periplasm)
   Two linked disacharide pentapeptide murein units (uncrosslinked, middle of chain) => D-Alanine + Two disacharide linked murein units, pentapeptide crosslinked tetrapeptide (A2pm->D-ala) (middle of chain)  (periplasm)
   Genes: k141_17_7 or k141_43_334 or k141_48_57 or (k141_43_334 and k141_48_57)

4. Murein L,D-carboxypeptidase (murein5px4p) (periplasm), EC 3.4.17.13
   H2O + Two disacharide linked murein units, pentapeptide crosslinked tetrapeptide (A2pm->D-ala) (middle of chain) => D-Alanyl-D-alanine + Two disacharide linked murein units, tripeptide crosslinked tetrapeptide (A2pm->D-ala) (middle of chain)  (periplasm)

5. Murein crosslinking transpeptidase 1B:(A2pm->A2pm) (periplasm)
   Two linked disacharide pentapeptide murein units (uncrosslinked, middle of chain) => D-Alanyl-D-alanine + Two disacharide linked murein units, pentapeptide corsslinked tripeptide (A2pm->A2pm) (middle of chain)  (periplasm)
   Genes: k141_17_7 or k141_43_334 or k141_48_57

6. Murein L,D-carboxypeptidase (murein5px3p) (periplasm), EC 3.4.17.13
   H2O + Two disacharide linked murein units, pentapeptide corsslinked tripeptide (A2pm->A2pm) (middle of chain) => D-Alanyl-D-alanine + Two disacharide linked murein units, tripeptide crosslinked tripeptide (A2pm->A2pm) (middle of chain)  (periplasm)

7. Murein polymerizing transglycosylase 2 (three linked units)
   Two linked disacharide pentapeptide murein units (uncrosslinked, middle of chain) [periplasm] + Undecaprenyl-diphospho-N-acetylmuramoyl-(N-acetylglucosamine)-L-ala-D-glu-meso-2,6-diaminopimeloyl-D-ala-D-ala [cytosol] => H+ [cytosol] + Three linked disacharide pentapeptide murein units (uncrosslinked, middle of chain) [periplasm] + Undecaprenyl diphosphate [cytosol]
   Genes: k141_17_8 or k141_31_22 or k141_43_334 or (k141_17_8 and k141_31_22) or (k141_17_8 and k141_43_334)

8. Murein crosslinking transpeptidase 1A:(A2pm->D-ala) (periplasm)
   Three linked disacharide pentapeptide murein units (uncrosslinked, middle of chain) => 2 D-Alanine + Three disacharide linked murein units (pentapeptide crosslinked tetrapeptide (A2pm->D-ala) tetrapeptide corsslinked tetrapeptide (A2pm->D-ala)) (middle of chain)  (periplasm)
   Genes: k141_17_7 or k141_43_334 or k141_48_57 or (k141_43_334 and k141_48_57)

9. Murein D,D-carboxypeptidase (murein5px4px4p) (periplasm), EC 3.4.16.4
   H2O + Three disacharide linked murein units (pentapeptide crosslinked tetrapeptide (A2pm->D-ala) tetrapeptide corsslinked tetrapeptide (A2pm->D-ala)) (middle of chain) => D-Alanine + Three disacharide linked murein units (tetrapeptide crosslinked tetrapeptide (A2pm->D-ala) & tetrapeptide corsslinked tetrapeptide (A2pm->D-ala)) (middle of chain)  (periplasm)